Transport, extracellular in Homo sapiens
Subsystem of CAKI_1_Zielinski_2017_core (PhysiCelldFBA/dfba_sbml_models), a genome-scale metabolic model of Homo sapiens. It holds 38 reactions and 52 genes.
The model file names no subsystems; reactions are grouped by the subsystem or pathway that their identifiers have in BiGG, VMH, KEGG or MetaCyc, so a group may be only a fragment of its pathway.

1. L-alanine reversible transport via proton symport (ALAt2r)
   L-Alanine [extracellular space] + H+ [extracellular space] <=> L-Alanine [cytosol] + H+ [cytosol]
   Genes: SLC36A1

2. L-arginine transport in via sodium symport (ARGt4)
   L-Arginine [extracellular space] + Sodium [extracellular space] <=> L-Arginine [cytosol] + Sodium [cytosol]
   Genes: SLC6A14

3. L-asparagine transport in via sodium symport (ASNt4)
   L-Asparagine [extracellular space] + Sodium [extracellular space] <=> L-Asparagine [cytosol] + Sodium [cytosol]
   Genes: SLC6A14 or SLC38A4 or SLC38A2 or SLC38A1

4. choline, sodium cotransport (CHOLt4)
   Choline [extracellular space] + Sodium [extracellular space] <=> Choline [cytosol] + Sodium [cytosol]
   Genes: SLC5A7

5. citrate transport via sodium symport (CITt4_2)
   Citrate [extracellular space] + 2 Sodium [extracellular space] <=> Citrate [cytosol] + 2 Sodium [cytosol]
   Genes: SLC13A2

6. CO2 transporter via diffusion (CO2t)
   CO2 [extracellular space] <=> CO2 [cytosol]

7. L-glutamine reversible transport via sodium symport (GLNt4)
   L-Glutamine [extracellular space] + Sodium [extracellular space] => L-Glutamine [cytosol] + Sodium [cytosol]
   Genes: SLC6A14 or SLC38A4 or SLC38A2 or SLC38A1

8. glycine reversible transport via proton symport (GLYt2r)
   Glycine [extracellular space] + H+ [extracellular space] <=> Glycine [cytosol] + H+ [cytosol]
   Genes: SLC36A1

9. glycine transport via sodium symport (GLYt4)
   Glycine [extracellular space] + Sodium [extracellular space] => Glycine [cytosol] + Sodium [cytosol]
   Genes: SLC6A14 or SLC38A4 or SLC38A2 or SLC38A1

10. H2O transport via diffusion (H2Ot)
   H2O [extracellular space] <=> H2O [cytosol]
   Genes: SLC5A1

11. L-isoleucine transport in via sodium symport (ILEt4)
   L-Isoleucine [extracellular space] + Sodium [extracellular space] => L-Isoleucine [cytosol] + Sodium [cytosol]
   Genes: SLC6A14

12. L-lactate reversible transport via proton symport (L_LACt2r)
   H+ [extracellular space] + L-Lactate [extracellular space] <=> H+ [cytosol] + L-Lactate [cytosol]
   Genes: SLC16A1 or SLC16A7 or SLC16A8 or SLC16A3

13. L-leucine transport in via sodium symport (LEUt4)
   L-Leucine [extracellular space] + Sodium [extracellular space] => L-Leucine [cytosol] + Sodium [cytosol]
   Genes: SLC6A14 or SLC3A2 or SLC38A4 or SLC38A1 or SLC7A1 or SLC7A2 or SLC7A3

14. L-lysine transport in via sodium symport (LYSt4)
   L-Lysine [extracellular space] + Sodium [extracellular space] => L-Lysine [cytosol] + Sodium [cytosol]
   Genes: SLC6A14 or SLC22A5

15. sodium transport (uniport) (NAt)
   Sodium [extracellular space] => Sodium [cytosol]
   Genes: SLC5A3 or SLC5A5 or SLC5A1

16. sodium proton antiporter (H:NA is 1:1) (NAt3_1)
   Sodium [cytosol] + H+ [extracellular space] <=> H+ [cytosol] + Sodium [extracellular space]
   Genes: SLC9A2 or SLC9A3 or SLC9A4 or SLC9A5 or SLC9A1

17. Na+-K+-Cl- cotransport (NH4+) (NKCC2t)
   2 Chloride [extracellular space] + Sodium [extracellular space] + Ammonium [extracellular space] <=> 2 Chloride [cytosol] + Sodium [cytosol] + Ammonium [cytosol]
   Genes: SLC12A1 or SLC12A2

18. K+-Cl- cotransport (KCCt)
   Chloride [extracellular space] + potassium [extracellular space] <=> Chloride [cytosol] + potassium [cytosol]
   Genes: SLC12A5 or SLC12A4 or SLC12A6 or SLC12A7

19. Na+-K+-Cl- cotransport (NKCCt)
   2 Chloride [extracellular space] + potassium [extracellular space] + Sodium [extracellular space] <=> 2 Chloride [cytosol] + potassium [cytosol] + Sodium [cytosol]
   Genes: SLC12A1 or SLC12A2

20. L-aspartate transport via Na, H symport and K antiport (ASPt6)
   potassium [cytosol] + L-Aspartate [extracellular space] + H+ [extracellular space] + 3 Sodium [extracellular space] => L-Aspartate [cytosol] + H+ [cytosol] + 3 Sodium [cytosol] + potassium [extracellular space]
   Genes: SLC1A1 or SLC1A2 or SLC1A3 or SLC1A6 or SLC1A7

21. Diffusion of aspartate into blood (ASPte)
   L-Aspartate [cytosol] => L-Aspartate [extracellular space]

22. Na+/K+ exchanging ATPase (NaKt), EC 3.6.3.9
   ATP [cytosol] + H2O [cytosol] + Sodium [cytosol] + potassium [extracellular space] => ADP [cytosol] + H+ [cytosol] + potassium [cytosol] + Phosphate [cytosol] + Sodium [extracellular space]
   Genes: (ATP1B1 and ATP1A3) or (ATP1A2 and ATP1B4) or (ATP1B3 and ATP1A1) or (ATP1B1 and ATP1A4) or (ATP1B2 and ATP1A3) or (ATP1B2 and ATP1A1) or (ATP1B2 and ATP1A2) or (ATP1B1 and ATP1A1) or (ATP1B4 and ATP1A1) or (ATP1A4 and ATP1B4) or (ATP1B1 and ATP1A2)

23. Glutamate transport via Na, H symport and K antiport (GLUt6)
   potassium [cytosol] + L-Glutamate [extracellular space] + H+ [extracellular space] + 3 Sodium [extracellular space] => L-Glutamate [cytosol] + H+ [cytosol] + 3 Sodium [cytosol] + potassium [extracellular space]
   Genes: SLC1A1 or SLC1A2 or SLC1A3 or SLC1A6 or SLC1A7

24. L-glutamate secretion via secretory vesicle (ATP driven) (GLUVESSEC), EC 3.6.3.21
   ATP [cytosol] + L-Glutamate [cytosol] + H2O [cytosol] => ADP [cytosol] + H+ [cytosol] + Phosphate [cytosol] + L-Glutamate [extracellular space]
   Genes: SLC17A6 or SLC17A7 or SLC17A8

25. o2 transport (diffusion) (O2t)
   O2 [extracellular space] <=> O2 [cytosol]

26. L-phenylalanine transport in via sodium symport (PHEt4)
   Sodium [extracellular space] + L-Phenylalanine [extracellular space] => Sodium [cytosol] + L-Phenylalanine [cytosol]
   Genes: SLC6A14 or SLC38A4 or SLC38A2 or SLC38A1 or SLC7A1 or SLC7A2 or SLC7A3

27. phosphate mitochondrial transport via proton symport (PIt2m_2)
   2 H+ [cytosol] + Phosphate [cytosol] <=> 2 H+ [mitochondrion] + Phosphate [mitochondrion]

28. phosphate transport in/out via Na+ symporter (PIt8)
   1.5 Sodium [extracellular space] + Phosphate [extracellular space] <=> 1.5 Sodium [cytosol] + Phosphate [cytosol]
   Genes: SLC20A1 or SLC20A2

29. L-proline reversible transport via proton symport (PROt2r)
   H+ [extracellular space] + L-Proline [extracellular space] <=> H+ [cytosol] + L-Proline [cytosol]
   Genes: SLC36A1

30. Na+/Proline-L symporter (PROt4)
   Sodium [extracellular space] + L-Proline [extracellular space] => Sodium [cytosol] + L-Proline [cytosol]
   Genes: SLC38A4 or SLC38A2 or SLC38A1

31. L-serine via sodium symport (SERt4)
   Sodium [extracellular space] + L-Serine [extracellular space] <=> Sodium [cytosol] + L-Serine [cytosol]
   Genes: SLC6A14 or SLC38A4 or SLC38A2 or SLC38A1

32. L-threonine  via sodium symport (THRt4)
   Sodium [extracellular space] + L-Threonine [extracellular space] => Sodium [cytosol] + L-Threonine [cytosol]
   Genes: SLC6A14 or SLC38A2 or SLC38A1

33. L-tryptophan transport in via sodium symport (TRPt4)
   Sodium [extracellular space] + L-Tryptophan [extracellular space] => Sodium [cytosol] + L-Tryptophan [cytosol]
   Genes: SLC6A14

34. L-tyrosine transport in via sodium symport (TYRt4)
   Sodium [extracellular space] + L-Tyrosine [extracellular space] => Sodium [cytosol] + L-Tyrosine [cytosol]
   Genes: SLC6A14

35. Urea transport via facilitate diffusion (UREAt)
   Urea [extracellular space] <=> Urea [cytosol]
   Genes: SLC14A1 or SLC14A2 or SLC5A5 or SLC5A1

36. L-valine transport in via sodium symport (VALt4)
   Sodium [extracellular space] + L-Valine [extracellular space] => Sodium [cytosol] + L-Valine [cytosol]
   Genes: SLC6A14

37. chloride transport via bicarbonate countertransport (2:1) (CLHCO3tex2)
   Bicarbonate [cytosol] + 2 Chloride [extracellular space] => 2 Chloride [cytosol] + Bicarbonate [extracellular space]
   Genes: SLC26A6 or SLC26A6 or SLC26A6

38. bicarbonate transport (Na/HCO3 cotransport) (HCO3_NAt)
   Bicarbonate [extracellular space] + Sodium [extracellular space] <=> Bicarbonate [cytosol] + Sodium [cytosol]
   Genes: SLC4A7